Organism: Bos taurus
Category: Metabolic

Summary:
A triglyceride (TG, triacylglycerol, TAG, or triacylglyceride) is an ester derived from glycerol and three fatty acids. Triglycerides are the main constituents of body fat in humans and other animals, as well as vegetable fat. They are also present in the blood to enable the bidirectional transference of adipose fat and blood glucose from the liver, and are a major component of human skin oils (Wikipedia). De novo biosynthesis of triglycerides is also known as the phosphatidic acid pathway, and it is mainly associated with the liver and adipose tissue. All membrane-localized enzymes are coloured dark green in the image. First, dihydroxyacetone phosphate (or glycerone phosphate) from glycolysis is used by the cytosolic enzyme glycerol-3-phosphate dehydrogenase [NAD(+)] to synthesize sn-glycerol 3-phosphate. Second, the mitochondrial outer membrane enzyme glycerol-3-phosphate acyltransferase esterifies an acyl-group to the sn-1 position of sn-glycerol 3-phosphate to form 1-acyl-sn-glycerol 3-phosphate (lysophosphatidic acid or LPA). The next three steps are localized to the endoplasmic reticulum membrane. The enzyme 1-acyl-sn-glycerol-3-phosphate acyltransferase converts LPA into phosphatidic acid (1,2-diacyl-sn-glycerol 3-phosphate) by esterifying an acyl-group to the sn-2 position of the glycerol backbone. Next, magnesium-dependent phosphatidate phosphatase catalyzes the conversion of phosphatidic acid into diacylglycerol. Last, the enzyme diacylglycerol O-acyltransferase synthesizes triacylglycerol from diacylglycerol and a fatty acyl-CoA.

Reactions and transport:
1. NADH + Dihydroxyacetone phosphate + Hydrogen Ion => NAD + Glycerol 3-phosphate; enzyme: Glycerol-3-phosphate dehydrogenase [NAD(+)], cytoplasmic (GPD1)
2. Arachidonyl-CoA + Glycerol 3-phosphate => Coenzyme A + LPA(20:4(5Z,8Z,11Z,14Z)/0:0); enzyme: Dihydroxyacetone phosphate acyltransferase (GNPAT)
3. Transport: LPA(20:4(5Z,8Z,11Z,14Z)/0:0) [Mitochondrial Outer Membrane] => LPA(20:4(5Z,8Z,11Z,14Z)/0:0) [Endoplasmic Reticulum Membrane]
4. Eicosapentaenoyl-CoA + LPA(20:4(5Z,8Z,11Z,14Z)/0:0) => Coenzyme A + PA(20:4(5Z,8Z,11Z,14Z)/20:5(5Z,8Z,11Z,14Z,17Z)); enzyme: 1-acyl-sn-glycerol-3-phosphate acyltransferase alpha (AGPAT1)
5. Water + PA(20:4(5Z,8Z,11Z,14Z)/20:5(5Z,8Z,11Z,14Z,17Z)) => DG(20:4(5Z,8Z,11Z,14Z)/20:5(5Z,8Z,11Z,14Z,17Z)/0:0) + Phosphate; enzyme: Lipin 1 (LPIN1)
6. Clupanodonoyl-CoA + DG(20:4(5Z,8Z,11Z,14Z)/20:5(5Z,8Z,11Z,14Z,17Z)/0:0) => Coenzyme A + TG(20:4(5Z,8Z,11Z,14Z)/20:5(5Z,8Z,11Z,14Z,17Z)/22:5(7Z,10Z,13Z,16Z,19Z)); enzyme: Diacylglycerol O-acyltransferase 1 (DGAT1)

Linked pathways:
Glycolysis via Dihydroxyacetone phosphate

Proteins:
Glycerol-3-phosphate dehydrogenase [NAD(+)], cytoplasmic (GPD1, Q5EA88); Dihydroxyacetone phosphate acyltransferase (GNPAT, A4IF87); Lipin 1 (LPIN1, E1BPE8); Diacylglycerol O-acyltransferase 1 (DGAT1, Q8MK44); 1-acyl-sn-glycerol-3-phosphate acyltransferase alpha (AGPAT1, Q95JH2)

Metabolites:
Arachidonyl-CoA; Clupanodonoyl-CoA; Coenzyme A; DG(20:4(5Z,8Z,11Z,14Z)/20:5(5Z,8Z,11Z,14Z,17Z)/0:0); Dihydroxyacetone phosphate; Eicosapentaenoyl-CoA; Glycerol 3-phosphate; Hydrogen Ion; LPA(20:4(5Z,8Z,11Z,14Z)/0:0); NAD; NADH; PA(20:4(5Z,8Z,11Z,14Z)/20:5(5Z,8Z,11Z,14Z,17Z)); Phosphate; TG(20:4(5Z,8Z,11Z,14Z)/20:5(5Z,8Z,11Z,14Z,17Z)/22:5(7Z,10Z,13Z,16Z,19Z)); Water

Pathway: De Novo Triacylglycerol Biosynthesis TG(20:4(5Z,8Z,11Z,14Z)/20:5(5Z,8Z,11Z,14Z,17Z)/22:5(7Z,10Z,13Z,16Z,19Z)) (SMP0076816, PW077832)